Lactobacillus buchneri DSM 20057 (Tjmoutinho/Lactobacillus): beta-Alanine metabolism
Organism: Lentilactobacillus buchneri DSM 20057
3 reactions and 3 genes.
The model file names no subsystems; reactions are grouped by the subsystem or pathway that their identifiers have in BiGG, VMH, KEGG or MetaCyc, so a group may be only a fragment of its pathway.

1. N-Acetyl-beta-alanine amidohydrolase, EC 3.5.1.21
   H2O + N-Acetyl-beta-alanine <=> Acetate + beta-Alanine  (cytosol)
   Genes: 1423728_._3_._peg_._1815

2. beta-alanyl-CoA ammonia-lyase (acryloyl-CoA-forming), EC 4.3.1.6
   beta-Alanyl-CoA <=> NH3 + Acrylyl-CoA  (cytosol)
   Genes: 1423728_._3_._peg_._1596

3. L-aspartate 1-carboxy-lyase (beta-alanine-forming), EC 4.1.1.11, 4.1.1.15
   L-Aspartate + H+ => CO2 + beta-Alanine  (cytosol)
   Genes: 1423728_._3_._peg_._1336

Genes: 1423728_._3_._peg_._1815, 1423728_._3_._peg_._1596, 1423728_._3_._peg_._1336